A KEGG organism pathway
Organism: Pleomorphomonas sp. SM30 (Prokaryotes > Bacteria > Alphaproteobacteria > Pleomorphomonas) (part 6 of 9)
Genes are placed on KEGG's reference pathway by orthology. The organism may not use every step.

Further reactions
* Glyoxylate <=> Glycine. L-Alanine + Glyoxylate <=> Pyruvate + Glycine (R00369, EC 2.6.1.44). Catalysed by alanine-glyoxylate transaminase / serine-glyoxylate transaminase / serine-pyruvate transaminase: sga.
* Hydroxypyruvate <=> D-Glycerate. D-Glycerate + NADP+ <=> Hydroxypyruvate + NADPH + H+ (R01392, EC 1.1.1.79, 1.1.1.81). Catalysed by glyoxylate/hydroxypyruvate reductase: ghrA.
* D-Ribulose 1-phosphate <=> Glycerone phosphate. D-Ribulose 1-phosphate <=> Glycerone phosphate + Glycolaldehyde (R12696, EC 4.1.2.17). Catalysed by L-fuculose-phosphate aldolase: fucA (OHA_1_04253).
* Demethylmenaquinol <=> Menaquinol. Demethylmenaquinol + S-Adenosyl-L-methionine <=> Menaquinol + S-Adenosyl-L-homocysteine (R09736, EC 2.1.1.163). Catalysed by demethylmenaquinone methyltransferase / 2-methoxy-6-polyprenyl-1,4-benzoquinol methylase: ubiE.
* 2-Polyprenyl-6-methoxyphenol <=> 2-Methoxy-6-all-trans-polyprenyl-1,4-benzoquinol. 2-Polyprenyl-6-methoxyphenol + Oxygen <=> 2-Methoxy-6-all-trans-polyprenyl-1,4-benzoquinol + H2O (R12658, EC 1.14.13.-). Catalysed by 2-octaprenyl-6-methoxyphenol hydroxylase: ubiF (OHA_1_00772), ubiI (OHA_1_03050).
* Xylitol <=> D-Xylulose. Xylitol + NAD+ <=> D-Xylulose + NADH + H+ (R01896, EC 1.1.1.14, 1.1.1.9). Catalysed by L-iditol 2-dehydrogenase: gutB_2 (OHA_1_04236); D-xylulose reductase: OHA_1_04233.
* D-Xylulose <=> D-Xylulose 5-phosphate. ATP + D-Xylulose <=> ADP + D-Xylulose 5-phosphate (R01639, EC 2.7.1.17). Catalysed by xylulokinase: xylB_1 (OHA_1_01477), xylB_2 (OHA_1_01700), xylB_3 (OHA_1_02370), xylB_4 (OHA_1_03622), xylB (OHA_2_00073).
* trans-Cinnamate <=> cis-3-(3-Carboxyethenyl)-3,5-cyclohexadiene-1,2-diol. trans-Cinnamate + Oxygen + NADH + H+ <=> cis-3-(3-Carboxyethenyl)-3,5-cyclohexadiene-1,2-diol + NAD+ (R06783, EC 1.14.12.19). Catalysed by 3-phenylpropionate/trans-cinnamate dioxygenase ferredoxin reductase component: hcaD2 (OHA_2_00071).
* 5-Carboxy-2-pentenoyl-CoA <=> (3S)-3-Hydroxyadipyl-CoA. 5-Carboxy-2-pentenoyl-CoA + H2O <=> (3S)-3-Hydroxyadipyl-CoA (R06942, EC 4.2.1.17). Catalysed by 3-hydroxyacyl-CoA dehydrogenase / enoyl-CoA hydratase / 3-hydroxybutyryl-CoA epimerase: fadJ_1.
* (3S)-3-Hydroxyadipyl-CoA <=> 3-Oxoadipyl-CoA. (3S)-3-Hydroxyadipyl-CoA + NAD+ <=> 3-Oxoadipyl-CoA + NADH + H+ (R06941, EC 1.1.1.157, 1.1.1.35). Catalysed by 3-hydroxybutyryl-CoA dehydrogenase: mmgB (OHA_1_02697); 3-hydroxyacyl-CoA dehydrogenase / enoyl-CoA hydratase / 3-hydroxybutyryl-CoA epimerase: fadJ_1.
* Coproporphyrin III <=> Fe-coproporphyrin III. Fe-coproporphyrin III + 2 H+ <=> Coproporphyrin III + Fe2+ (R11329, EC 4.99.1.9). Catalysed by protoporphyrin/coproporphyrin ferrochelatase: hemH.
* (Z)-But-2-ene-1,2,3-tricarboxylate <=> (2S,3R)-3-Hydroxybutane-1,2,3-tricarboxylate. (2S,3R)-3-Hydroxybutane-1,2,3-tricarboxylate <=> (Z)-But-2-ene-1,2,3-tricarboxylate + H2O (R04425, EC 4.2.1.99). Catalysed by aconitate hydratase A / 2-methylisocitrate dehydratase: acnA.
* L-Leucine <=> 4-Methyl-2-oxopentanoate. L-Leucine + 2-Oxoglutarate <=> 4-Methyl-2-oxopentanoate + L-Glutamate (R01090, EC 2.6.1.42). Catalysed by branched-chain amino acid aminotransferase: dat_2, ilvE_1, ilvE_2, ilvE_3.
* 4-Methyl-2-oxopentanoate + Thiamin diphosphate <=> 3-Methyl-1-hydroxybutyl-ThPP + CO2 (R07601, EC 1.2.4.4). Catalysed by 2-oxoisovalerate dehydrogenase E1 component: acoB (OHA_2_00074).
* 3-Methyl-1-hydroxybutyl-ThPP + Enzyme N6-(lipoyl)lysine <=> [Dihydrolipoyllysine-residue (2-methylpropanoyl)transferase] S-(3-methylbutanoyl)dihydrolipoyllysine + Thiamin diphosphate (R07602, EC 1.2.4.4). Catalysed by 2-oxoisovalerate dehydrogenase E1 component: acoB.
* 3-Methylbutanoyl-CoA <=> 3-Methylcrotonyl-CoA. 3-Methylbutanoyl-CoA + FAD <=> 3-Methylcrotonyl-CoA + FADH2 (R04095, EC 1.3.8.7). Catalysed by acyl-CoA dehydrogenase: ydbM, acdA.
* L-Galactose <=> L-Galactono-1,4-lactone. L-Galactose + NAD+ <=> L-Galactono-1,4-lactone + NADH + H+ (R07675, EC 1.1.1.122). Catalysed by D-threo-aldose 1-dehydrogenase: fdh (OHA_1_00229), pld1_1 (OHA_1_01099), pld1_2 (OHA_1_01758).
* Oxaloacetate <=> L-Aspartate. L-Aspartate + 2-Oxoglutarate <=> Oxaloacetate + L-Glutamate (R00355, EC 2.6.1.1). Catalysed by aspartate aminotransferase: aspC_2, aspC_4.
* CO2 <=> Formylmethanofuran. Formylmethanofuran + 2 Oxidized ferredoxin + H2O <=> Methanofuran + 2 Reduced ferredoxin + CO2 + 2 H+ (R03015, EC 1.2.7.12). Catalysed by formylmethanofuran dehydrogenase subunit A: fhcA (OHA_1_00510); formylmethanofuran dehydrogenase subunit B: fhcB (OHA_1_00511); formylmethanofuran dehydrogenase subunit C: fhcC (OHA_1_00508).
* Formylmethanofuran <=> 5-Formyl-5,6,7,8-tetrahydromethanopterin. Formylmethanofuran + 5,6,7,8-Tetrahydromethanopterin <=> Methanofuran + 5-Formyl-5,6,7,8-tetrahydromethanopterin (R03390, EC 2.3.1.101). Catalysed by formylmethanofuran--tetrahydromethanopterin N-formyltransferase: fhcD (OHA_1_00509).
* 5-Formyl-5,6,7,8-tetrahydromethanopterin <=> 5,10-Methenyltetrahydromethanopterin. 5,10-Methenyltetrahydromethanopterin + H2O <=> 5-Formyl-5,6,7,8-tetrahydromethanopterin + H+ (R03464, EC 3.5.4.27). Catalysed by methenyltetrahydromethanopterin cyclohydrolase: mch (OHA_1_01035).
* Glycine <=> 5-Aminolevulinate. Succinyl-CoA + Glycine <=> 5-Aminolevulinate + CoA + CO2 (R00830, EC 2.3.1.37). Catalysed by 5-aminolevulinate synthase: hemA (OHA_1_03808).
* Sirohydrochlorin <=> Siroheme. Siroheme + 2 H+ <=> Fe2+ + Sirohydrochlorin (R02864, EC 4.99.1.4). Catalysed by uroporphyrin-III C-methyltransferase / precorrin-2 dehydrogenase / sirohydrochlorin ferrochelatase: cysG.
* N-Acetyl-L-citrulline <=> L-Citrulline. N-Acetyl-L-citrulline + H2O <=> Acetate + L-Citrulline (R09107, EC 3.5.1.16). Catalysed by acetylornithine deacetylase: argE_1.
* Anthraniloyl-CoA <=> 2-Methylquinolin-4-ol. Anthraniloyl-CoA + 2 Malonyl-CoA <=> 2-Methylquinolin-4-ol + 3 CO2 + 3 CoA (R12049, EC 2.3.1.-). Catalysed by acyl carrier protein: acpP (OHA_1_01067).
* Indoleglycerol phosphate <=> Indole. Indoleglycerol phosphate <=> Indole + D-Glyceraldehyde 3-phosphate (R02340, EC 4.2.1.20). Catalysed by tryptophan synthase alpha chain: trpA; tryptophan synthase beta chain: trpB.
* Nitrogen <=> Ammonia. 16 ATP + Nitrogen + 8 Reduced ferredoxin + 8 H+ + 16 H2O <=> 16 Orthophosphate + 16 ADP + 8 Oxidized ferredoxin + 2 Ammonia + Hydrogen (R05185, EC 1.18.6.1). Catalysed by nitrogenase molybdenum-iron protein alpha chain: nifD_1 (OHA_1_01538); nitrogenase iron protein NifH: nifH (OHA_1_01537); nitrogenase molybdenum-iron protein beta chain: nifK1 (OHA_1_01539).
* Acetate <=> Acetyl phosphate. ATP + Acetate <=> ADP + Acetyl phosphate (R00315, EC 2.7.2.1). Catalysed by acetate kinase: ackA (OHA_1_02398).
* Acetate <=> Acetyl-CoA. ATP + Acetate + CoA <=> AMP + Diphosphate + Acetyl-CoA (R00235, EC 6.2.1.1). Catalysed by acetyl-CoA synthetase: acsA_2 (OHA_1_02774), acs (OHA_1_03016).
* L-Gulonate <=> L-Gulono-1,4-lactone. L-Gulono-1,4-lactone + H2O <=> L-Gulonate (R02933, EC 3.1.1.17). Catalysed by gluconolactonase: gnl (OHA_1_03835).
* 5,10-Methylenetetrahydrofolate <=> 5-Methyltetrahydrofolate. 5-Methyltetrahydrofolate + NAD+ <=> 5,10-Methylenetetrahydrofolate + NADH + H+ (R07168, EC 1.5.1.54). Catalysed by methylenetetrahydrofolate reductase (NADH): metF (OHA_1_02126).
* 5-Aminopentanal <=> 5-Aminopentanoate. 5-Aminopentanal + NAD+ + H2O <=> 5-Aminopentanoate + NADH + H+ (R12215, EC 1.2.1.19). Catalysed by aminobutyraldehyde dehydrogenase: prr (OHA_1_02306).
* L-Tryptophan <=> Tryptamine. L-Tryptophan <=> Tryptamine + CO2 (R00685, EC 4.1.1.105, 4.1.1.28). Catalysed by aromatic-L-amino-acid/L-tryptophan decarboxylase: ddc.
* 2-trans,6-trans-Farnesal <=> Farnesoic acid. 2-trans,6-trans-Farnesal + NAD+ + H2O <=> Farnesoic acid + NADH + H+ (R08146, EC 1.2.1.3). Catalysed by aldehyde dehydrogenase (NAD+): ald_1 (OHA_1_01092), ald_3 (OHA_1_02406).
* (S)-Malate <=> Glyoxylate. (S)-Malate + CoA <=> Acetyl-CoA + H2O + Glyoxylate (R00472, EC 2.3.3.9). Catalysed by malate synthase: glcB (OHA_1_01934).
* Pimeloyl-[acyl-carrier protein] <=> 8-Amino-7-oxononanoate. Pimeloyl-[acyl-carrier protein] + L-Alanine <=> 8-Amino-7-oxononanoate + Acyl-carrier protein + CO2 (R10124, EC 2.3.1.47). Catalysed by 8-amino-7-oxononanoate synthase: kbl (OHA_1_00173).
* Pimeloyl-CoA <=> 8-Amino-7-oxononanoate. Pimeloyl-CoA + L-Alanine <=> 8-Amino-7-oxononanoate + CoA + CO2 (R03210, EC 2.3.1.47). Catalysed by 8-amino-7-oxononanoate synthase: kbl.
* L-Threonine <=> 2-Oxobutanoate. L-Threonine <=> 2-Oxobutanoate + Ammonia (R00996, EC 4.3.1.19). Catalysed by threonine dehydratase: fabG, tdcB_1, tdcB_2.
* Ammonia <=> L-Glutamine. ATP + L-Glutamate + Ammonia <=> ADP + Orthophosphate + L-Glutamine (R00253, EC 6.3.1.2). Catalysed by glutamine synthetase: glnA (OHA_1_00390), glnA_2 (OHA_1_01315), glnA_3 (OHA_1_02013), puuA_1 (OHA_1_02981), glnT (OHA_1_03153), puuA_2 (OHA_1_03944), puuA_3 (OHA_1_03946), puuA_4 (OHA_1_04388).
* (2R)-3-Sulfolactate <=> 3-Sulfopyruvate. (2R)-3-Sulfolactate + NAD+ <=> 3-Sulfopyruvate + NADH + H+ (R07136, EC 1.1.1.37). Catalysed by malate dehydrogenase: mdh.
* L-Tyrosine <=> 3-(4-Hydroxyphenyl)pyruvate. L-Tyrosine + 2-Oxoglutarate <=> 3-(4-Hydroxyphenyl)pyruvate + L-Glutamate (R00734, EC 2.6.1.1, 2.6.1.9). Catalysed by aspartate aminotransferase: aspC_2, aspC_4; histidinol-phosphate aminotransferase: hisC2.
* 3-Oxopropanoate <=> Acetyl-CoA. 3-Oxopropanoate + CoA + NAD+ <=> Acetyl-CoA + CO2 + NADH + H+ (R00705, EC 1.2.1.18, 1.2.1.27). Catalysed by malonate-semialdehyde dehydrogenase (acetylating) / methylmalonate-semialdehyde dehydrogenase: mmsA_1 (OHA_1_01365), mmsA_2 (OHA_1_01598).
* 3-Oxopropanoate <=> Acetyl-CoA. 3-Oxopropanoate + CoA + NADP+ <=> Acetyl-CoA + CO2 + NADPH + H+ (R00706, EC 1.2.1.18). Catalysed by malonate-semialdehyde dehydrogenase (acetylating) / methylmalonate-semialdehyde dehydrogenase: mmsA_1, mmsA_2.
* Uracil <=> (Z)-3-Ureidoacrylate peracid. Uracil + Reduced FMN + Oxygen <=> (Z)-3-Ureidoacrylate peracid + FMN (R09936, EC 1.14.99.46). Catalysed by flavin reductase: rutF_2 (OHA_1_00247), rutF_3 (OHA_1_00475), rutF_4 (OHA_1_03168).
* 3-Aminopropanal <=> beta-Alanine. 3-Aminopropanal + NAD+ + H2O <=> beta-Alanine + NADH + H+ (R00904, EC 1.2.1.3). Catalysed by aldehyde dehydrogenase (NAD+): ald_1, ald_3.
* CDP-3,6-dideoxy-D-glucose <=> CDP-3,6-dideoxy-D-mannose (R04266, EC 5.1.3.10). Catalysed by CDP-paratose 2-epimerase: rfbE (OHA_1_01494).
* UDP-N-acetyl-alpha-D-glucosamine <=> UDP-N-acetyl-2-amino-2-deoxy-D-glucuronate. UDP-N-acetyl-alpha-D-glucosamine + 2 NAD+ + H2O <=> UDP-N-acetyl-2-amino-2-deoxy-D-glucuronate + 2 NADH + 2 H+ (R00421, EC 1.1.1.136). Catalysed by UDP-N-acetyl-D-glucosamine dehydrogenase: wbpA (OHA_1_02524).
* 1D-myo-Inositol 3-phosphate <=> myo-Inositol. 1D-myo-Inositol 3-phosphate + H2O <=> myo-Inositol + Orthophosphate (R01187, EC 3.1.3.25). Catalysed by myo-inositol-1(or 4)-monophosphatase: hisN_1 (OHA_1_01851), suhB_2 (OHA_1_03710), suhB_3 (OHA_1_04234).
* Agmatine <=> Putrescine. Agmatine + H2O <=> Putrescine + Urea (R01157, EC 3.5.3.11). Catalysed by agmatinase: pah_1 (OHA_1_00415), pah_2 (OHA_1_00425), gbh_2 (OHA_1_02338).
* N4-Acetylaminobutanal <=> 4-Acetamidobutanoate. N4-Acetylaminobutanal + NAD+ + H2O <=> 4-Acetamidobutanoate + NADH + H+ (R05050, EC 1.2.1.3). Catalysed by aldehyde dehydrogenase (NAD+): ald_1, ald_3.
* D-arabino-Hex-3-ulose 6-phosphate <=> D-Fructose 6-phosphate (R05339, EC 5.3.1.27). Catalysed by 6-phospho-3-hexuloisomerase: hxlB (OHA_1_04238).
* 5-Hydroxy-L-tryptophan <=> Serotonin. 5-Hydroxy-L-tryptophan <=> Serotonin + CO2 (R02701, EC 4.1.1.28). Catalysed by aromatic-L-amino-acid/L-tryptophan decarboxylase: ddc.
* 3,4-Dihydroxy-L-phenylalanine <=> Dopamine. 3,4-Dihydroxy-L-phenylalanine <=> Dopamine + CO2 (R02080, EC 4.1.1.28). Catalysed by aromatic-L-amino-acid/L-tryptophan decarboxylase: ddc.
* 2-Oxo-2,3-dihydrofuran-5-acetate <=> 3-Oxoadipate. 2-Oxo-2,3-dihydrofuran-5-acetate + H2O <=> 3-Oxoadipate (R02991, EC 3.1.1.24). Catalysed by 3-oxoadipate enol-lactonase: catD_2 (OHA_1_03172).
* 1-Acyl-sn-glycerol 3-phosphate <=> Phosphatidate. Phosphatidate + CoA <=> 1-Acyl-sn-glycerol 3-phosphate + Acyl-CoA (R02241, EC 2.3.1.51). Catalysed by 1-acyl-sn-glycerol-3-phosphate acyltransferase: plsC_1 (OHA_1_02736).
* 2,5-Dioxopentanoate <=> 2-Oxoglutarate. 2,5-Dioxopentanoate + NADP+ + H2O <=> 2-Oxoglutarate + NADPH + H+ (R00264, EC 1.2.1.3). Catalysed by aldehyde dehydrogenase (NAD+): ald_1, ald_3.
* (S)-1-Pyrroline-5-carboxylate <=> L-Proline. L-Proline + NAD+ <=> (S)-1-Pyrroline-5-carboxylate + NADH + H+ (R01248, EC 1.5.1.2). Catalysed by pyrroline-5-carboxylate reductase: proC.
* Prephenate <=> 3-(4-Hydroxyphenyl)pyruvate. Prephenate + NAD+ <=> 3-(4-Hydroxyphenyl)pyruvate + CO2 + NADH + H+ (R01728, EC 1.3.1.12). Catalysed by cyclohexadieny/prephenate dehydrogenase: OHA_1_02762.
* L-Arogenate <=> L-Tyrosine. L-Arogenate + NAD+ <=> L-Tyrosine + CO2 + NADH + H+ (R00732, EC 1.3.1.43). Catalysed by cyclohexadieny/prephenate dehydrogenase: OHA_1_02762.
* alpha-D-Glucose 6-phosphate <=> D-Glucose 1-phosphate. D-Glucose 1-phosphate <=> alpha-D-Glucose 6-phosphate (R00959, EC 5.4.2.2). Catalysed by phosphoglucomutase: pgm; phosphomannomutase / phosphoglucomutase: algC.
* 4,5-Dihydroxyphthalate <=> 3,4-Dihydroxybenzoate. 4,5-Dihydroxyphthalate <=> 3,4-Dihydroxybenzoate + CO2 (R01635, EC 4.1.1.55). Catalysed by 4,5-dihydroxyphthalate decarboxylase: pht5 (OHA_1_01088).
* L-Arogenate <=> L-Phenylalanine. L-Arogenate <=> L-Phenylalanine + H2O + CO2 (R00691, EC 4.2.1.51). Catalysed by prephenate dehydratase: pheA; chorismate mutase / prephenate dehydratase: OHA_1_02760.
* UDP-glucuronate <=> UDP-D-xylose. UDP-glucuronate <=> UDP-D-xylose + CO2 (R01384, EC 4.1.1.35). Catalysed by UDP-glucuronate decarboxylase: OHA_1_01500, OHA_1_01738.
* N-Acylsphingosine <=> Glucosylceramide. UDP-glucose + N-Acylsphingosine <=> UDP + Glucosylceramide (R01497, EC 2.4.1.80). Catalysed by ceramide glucosyltransferase: OHA_1_00277.
* Methanol <=> Formaldehyde. Methanol + 2 Ferricytochrome cL <=> Formaldehyde + 2 Ferrocytochrome cL + 2 H+ (R01146, EC 1.1.2.10, 1.1.2.7). Catalysed by methanol dehydrogenase (cytochrome c) subunit 1: mxaF (OHA_1_04073); methanol dehydrogenase (cytochrome c) subunit 2: mxaI (OHA_1_04076); lanthanide-dependent methanol dehydrogenase: xoxF1 (OHA_1_00064), moxF_1 (OHA_1_01165), moxF_2 (OHA_1_03539), moxF_4 (OHA_1_04184).
* UDP-N-acetyl-alpha-D-glucosamine <=> UDP-N-acetyl-D-mannosamine (R00420, EC 5.1.3.14). Catalysed by UDP-N-acetylglucosamine 2-epimerase (non-hydrolysing): wbpI (OHA_1_02513).
* Hexadecanoic acid <=> Palmitoyl-CoA. ATP + Hexadecanoic acid + CoA <=> AMP + Palmitoyl-CoA + Diphosphate (R01280, EC 6.2.1.3). Catalysed by long-chain-fatty-acid---CoA ligase: pvdL (OHA_1_01336).
* Ubiquinone + NADH + H+ => Ubiquinol + NAD+. Ubiquinone + NADH + H+ + 4 H+ <=> Ubiquinol + NAD+ + 4 H+ (R11945, EC 7.1.1.2). Catalysed by NADH-quinone oxidoreductase subunit A: ndhC (OHA_1_00297); NADH-quinone oxidoreductase subunit B: nuoB (OHA_1_00298); NADH-quinone oxidoreductase subunit C: nuoC1 (OHA_1_00299); NADH-quinone oxidoreductase subunit D: nuoD (OHA_1_00301); NADH-quinone oxidoreductase subunit E: nqo2 (OHA_1_00303); NADH-quinone oxidoreductase subunit F: nuoF (OHA_1_00304); NADH-quinone oxidoreductase subunit G: nqo3 (OHA_1_00306); NADH-quinone oxidoreductase subunit H: nuoH (OHA_1_00307); NADH-quinone oxidoreductase subunit I: nuoI (OHA_1_00309); NADH-quinone oxidoreductase subunit J: nuoJ (OHA_1_00310); NADH-quinone oxidoreductase subunit K: nuoK (OHA_1_00311); NADH-quinone oxidoreductase subunit L: nuoL (OHA_1_00312); NADH-quinone oxidoreductase subunit M: nuoM (OHA_1_00313); NADH-quinone oxidoreductase subunit N: nuoN (OHA_1_00314).
* D-Ribose 5-phosphate <=> 5-Phospho-alpha-D-ribose 1-diphosphate. ATP + D-Ribose 5-phosphate <=> AMP + 5-Phospho-alpha-D-ribose 1-diphosphate (R01049, EC 2.7.6.1). Catalysed by ribose-phosphate pyrophosphokinase: prs (OHA_1_02220).
* Thiosulfate <=> Sulfate. Thiosulfate + 5 H2O + 8 Ferricytochrome c <=> 2 Sulfate + 8 Ferrocytochrome c + 10 H+ (R10151). Catalysed by sulfur-oxidizing protein SoxY: soxY1 (OHA_1_00062), soxY2 (OHA_1_01456), soxY3 (OHA_1_04287); sulfur-oxidizing protein SoxZ: soxZ (OHA_1_01455).
* Hydrogen sulfide <=> Sulfur. Hydrogen sulfide + 2 Ferricytochrome c <=> Sulfur + 2 Ferrocytochrome c + 2 H+ (R09499, EC 1.8.2.3). Catalysed by sulfide dehydrogenase [flavocytochrome c] flavoprotein chain: hcaD1 (OHA_1_01453).
* 2-Oxoadipate <=> Glutaryl-CoA. 2-Oxoadipate + CoA + NAD+ <=> Glutaryl-CoA + CO2 + NADH + H+ (R01933, EC 1.2.1.-). Catalysed by dihydrolipoyl dehydrogenase: lpd, lpd3; 2-oxoglutarate dehydrogenase E2 component (dihydrolipoamide succinyltransferase): sucB.
* 6-Deoxy-6-sulfo-D-fructose 1-phosphate <=> (2S)-3-Sulfolactaldehyde. 6-Deoxy-6-sulfo-D-fructose 1-phosphate <=> Glycerone phosphate + (2S)-3-Sulfolactaldehyde (R10760, EC 4.1.2.57). Catalysed by sulfofructosephosphate aldolase: yihT (OHA_1_03129).
* Malonyl-[acyl-carrier protein] + Hexadecanoyl-[acp] <=> 3-Oxostearoyl-[acp]. Hexadecanoyl-[acp] + Malonyl-[acyl-carrier protein] <=> 3-Oxostearoyl-[acp] + Acyl-carrier protein + CO2 (R07762, EC 2.3.1.179, 2.3.1.41). Catalysed by 3-oxoacyl-[acyl-carrier-protein] synthase I: fabB; 3-oxoacyl-[acyl-carrier-protein] synthase II: fabF.
* 3-Oxostearoyl-[acp] <=> (3R)-3-Hydroxyoctadecanoyl-[acyl-carrier protein]. 3-Oxostearoyl-[acp] + NADPH + H+ <=> (3R)-3-Hydroxyoctadecanoyl-[acyl-carrier protein] + NADP+ (R07763, EC 1.1.1.100). Catalysed by 3-oxoacyl-[acyl-carrier protein] reductase: fabG_1, fabG_2, fabG_3, fabG_4, fabG_5, linC.
* (3R)-3-Hydroxyoctadecanoyl-[acyl-carrier protein] <=> (2E)-Octadecenoyl-[acp]. (3R)-3-Hydroxyoctadecanoyl-[acyl-carrier protein] <=> (2E)-Octadecenoyl-[acp] + H2O (R07764, EC 2.3.1.-, 4.2.1.-). Catalysed by 3-hydroxyacyl-[acyl-carrier-protein] dehydratase: fabZ.
* (2E)-Octadecenoyl-[acp] <=> Octadecanoyl-[acyl-carrier protein]. (2E)-Octadecenoyl-[acp] + NADH + H+ <=> Octadecanoyl-[acyl-carrier protein] + NAD+ (R07765, EC 1.3.1.9). Catalysed by enoyl-[acyl-carrier protein] reductase I: fabI_1, fabI_2, fabI_3.
* Retinol <=> Retinal. Retinol + NAD+ <=> Retinal + NADH + H+ (R02124, EC 1.1.1.1). Catalysed by alcohol dehydrogenase, propanol-preferring: adhC (OHA_1_03357).
* CoA <=> Acyl-carrier protein. CoA + Apo-[acyl-carrier protein] <=> Adenosine 3',5'-bisphosphate + Acyl-carrier protein (R01625, EC 2.7.8.7). Catalysed by holo-[acyl-carrier protein] synthase: acpS (OHA_1_00737).
* Pantetheine 4'-phosphate <=> Dephospho-CoA. Dephospho-CoA + H2O <=> Pantetheine 4'-phosphate + AMP (R03036, EC 3.6.1.9). Catalysed by nucleoside triphosphate diphosphatase: mazG (OHA_1_00905).
* Acetoacetyl-CoA <=> Acetoacetate. ATP + Acetoacetate + CoA <=> AMP + Diphosphate + Acetoacetyl-CoA (R01357, EC 6.2.1.16). Catalysed by acetoacetyl-CoA synthetase: acsA_1 (OHA_1_01370).
* Acetoacetyl-CoA <=> (S)-3-Hydroxybutanoyl-CoA. (S)-3-Hydroxybutanoyl-CoA + NADP+ <=> Acetoacetyl-CoA + NADPH + H+ (R01976, EC 1.1.1.157). Catalysed by 3-hydroxybutyryl-CoA dehydrogenase: mmgB.
* (S)-3-Hydroxybutanoyl-CoA <=> (R)-3-Hydroxybutanoyl-CoA (R03276, EC 5.1.2.3). Catalysed by 3-hydroxyacyl-CoA dehydrogenase / enoyl-CoA hydratase / 3-hydroxybutyryl-CoA epimerase: fadJ_1.
* (R)-3-Hydroxybutanoyl-CoA <=> Poly-beta-hydroxybutyrate. n (R)-3-Hydroxybutanoyl-CoA <=> Poly-beta-hydroxybutyrate + n CoA (R04254, EC 2.3.1.304). Catalysed by poly[(R)-3-hydroxyalkanoate] polymerase subunit PhaC: phaC (OHA_1_01021).
* Poly-beta-hydroxybutyrate <=> (R)-3-((R)-3-Hydroxybutanoyloxy)butanoate. Poly-beta-hydroxybutyrate + H2O <=> Poly[(R)-3-hydroxybutanoate]x + (R)-3-((R)-3-Hydroxybutanoyloxy)butanoate (R05118, EC 3.1.1.75). Catalysed by poly(3-hydroxybutyrate) depolymerase: depA (OHA_1_03202).
* 3-Oxopropanoate <=> beta-Alanine. L-Alanine + 3-Oxopropanoate <=> Pyruvate + beta-Alanine (R00907, EC 2.6.1.18). Catalysed by beta-alanine--pyruvate transaminase: OHA_1_01599.
* 3-Oxopropanoate <=> beta-Alanine. beta-Alanine + 2-Oxoglutarate <=> 3-Oxopropanoate + L-Glutamate (R00908, EC 2.6.1.19). Catalysed by 4-aminobutyrate aminotransferase / (S)-3-amino-2-methylpropionate transaminase / 5-aminovalerate transaminase: pvdH.
* 2-Chloro-3-oxoadipate <=> 2,5-Dichloro-4-oxohex-2-enedioate. 2,5-Dichloro-4-oxohex-2-enedioate + 2 NADH + 2 H+ <=> 2-Chloro-3-oxoadipate + Hydrochloric acid + 2 NAD+ (R06848, EC 1.3.1.32). Catalysed by maleylacetate reductase: tfdF (OHA_1_04037).
* 2,5-Dichloro-4-oxohex-2-enedioate <=> 2,5-Dichloro-carboxymethylenebut-2-en-4-olide. 2,5-Dichloro-carboxymethylenebut-2-en-4-olide + H2O <=> 2,5-Dichloro-4-oxohex-2-enedioate (R06835, EC 3.1.1.45). Catalysed by carboxymethylenebutenolidase: clcD (OHA_1_04355).
* L-Glutamate <=> L-Glutamine. L-Glutamine + H2O <=> L-Glutamate + Ammonia (R00256, EC 3.5.1.2, 6.3.5.5). Catalysed by carbamoyl-phosphate synthase large subunit: carB; carbamoyl-phosphate synthase small subunit: carA; phosphoribosylformylglycinamidine synthase subunit PurQ / glutaminase: purQ.
* L-Glutamate <=> D-Glutamate (R00260, EC 5.1.1.3). Catalysed by glutamate racemase: murI (OHA_1_00020).
* 2-Oxoglutarate <=> L-Glutamate. 2 L-Glutamate + NADP+ <=> L-Glutamine + 2-Oxoglutarate + NADPH + H+ (R00114, EC 1.4.1.13). Catalysed by glutamate synthase (NADPH) large chain: gltB; glutamate synthase (NADPH) small chain: gltD.
* L-Glutamate <=> (S)-1-Pyrroline-5-carboxylate. (S)-1-Pyrroline-5-carboxylate + NAD+ + 2 H2O <=> L-Glutamate + NADH + H+ (R00707, EC 1.2.1.88). Catalysed by RHH-type transcriptional regulator, proline utilization regulon repressor / proline dehydrogenase / delta 1-pyrroline-5-carboxylate dehydrogenase: putA.
* 2-Oxoglutarate <=> L-Glutamate. L-Glutamate + NAD+ + H2O <=> 2-Oxoglutarate + Ammonia + NADH + H+ (R00243, EC 1.4.1.2). Catalysed by glutamate dehydrogenase: gdhB (OHA_1_02679).
* Glyoxylate <=> Glycolate. Glycolate + NADP+ <=> Glyoxylate + NADPH + H+ (R00465, EC 1.1.1.79). Catalysed by glyoxylate/hydroxypyruvate reductase: ghrA.
* (4R)-4-Hydroxy-2-oxoglutarate <=> L-erythro-4-Hydroxyglutamate. L-erythro-4-Hydroxyglutamate + 2-Oxoglutarate <=> (4R)-4-Hydroxy-2-oxoglutarate + L-Glutamate (R05052, EC 2.6.1.1). Catalysed by aspartate aminotransferase: aspC_2, aspC_4.
* L-erythro-4-Hydroxyglutamate <=> L-1-Pyrroline-3-hydroxy-5-carboxylate. L-1-Pyrroline-3-hydroxy-5-carboxylate + NAD+ + 2 H2O <=> L-erythro-4-Hydroxyglutamate + NADH + H+ (R04444, EC 1.2.1.88). Catalysed by RHH-type transcriptional regulator, proline utilization regulon repressor / proline dehydrogenase / delta 1-pyrroline-5-carboxylate dehydrogenase: putA.
* L-erythro-4-Hydroxyglutamate <=> L-1-Pyrroline-3-hydroxy-5-carboxylate. L-1-Pyrroline-3-hydroxy-5-carboxylate + NADP+ + 2 H2O <=> L-erythro-4-Hydroxyglutamate + NADPH + H+ (R04445, EC 1.2.1.88). Catalysed by RHH-type transcriptional regulator, proline utilization regulon repressor / proline dehydrogenase / delta 1-pyrroline-5-carboxylate dehydrogenase: putA.
* L-erythro-4-Hydroxyglutamate <=> L-4-Hydroxyglutamate semialdehyde. L-erythro-4-Hydroxyglutamate + NADH + H+ <=> L-4-Hydroxyglutamate semialdehyde + NAD+ + H2O (R05051, EC 1.2.1.88). Catalysed by RHH-type transcriptional regulator, proline utilization regulon repressor / proline dehydrogenase / delta 1-pyrroline-5-carboxylate dehydrogenase: putA.
* (4R)-4-Hydroxy-2-oxoglutarate <=> L-erythro-4-Hydroxyglutamate. D-Aspartate + (4R)-4-Hydroxy-2-oxoglutarate <=> Oxaloacetate + L-erythro-4-Hydroxyglutamate (R05053, EC 2.6.1.21). Catalysed by D-alanine transaminase: dat_1 (OHA_1_00891).
* Glyoxylate <=> Glycolate. Glycolate + Acceptor <=> Glyoxylate + Reduced acceptor (R00476, EC 1.1.99.14). Catalysed by glycolate dehydrogenase FAD-linked subunit: OHA_1_01906; glycolate dehydrogenase FAD-binding subunit: OHA_1_01905; glycolate dehydrogenase iron-sulfur subunit: lutA_1.
* L-Serine + Glyoxylate <=> Glycine + Hydroxypyruvate. L-Serine + Pyruvate <=> Hydroxypyruvate + L-Alanine (R00585, EC 2.6.1.51). Catalysed by alanine-glyoxylate transaminase / serine-glyoxylate transaminase / serine-pyruvate transaminase: sga.
* Pyridoxine <=> Pyridoxine phosphate. ATP + Pyridoxine <=> ADP + Pyridoxine phosphate (R01909, EC 2.7.1.35). Catalysed by pyridoxine kinase: pdxK (OHA_1_03093).
* Hydroxypyruvate <=> 2-Hydroxy-3-oxopropanoate (R01394, EC 5.3.1.22). Catalysed by hydroxypyruvate isomerase: hyi_1 (OHA_1_02864).
* Glycine <=> L-Threonine. L-Threonine <=> Glycine + Acetaldehyde (R00751, EC 4.1.2.48). Catalysed by threonine aldolase: ltaE (OHA_1_03516).
* alpha-Aminopropiononitrile <=> Alanine. alpha-Aminopropiononitrile + 2 H2O <=> Alanine + Ammonia (R03542, EC 3.5.5.1). Catalysed by nitrilase: nitA (OHA_1_00443).
* gamma-Amino-gamma-cyanobutanoate <=> Glutamate. gamma-Amino-gamma-cyanobutanoate + 2 H2O <=> Glutamate + Ammonia (R01887, EC 3.5.5.1). Catalysed by nitrilase: nitA.
* L-Aspartate <=> D-Aspartate (R00491, EC 5.1.1.13). Catalysed by aspartate racemase: racX (OHA_1_04227).
* Acetate <=> Acetyl adenylate. ATP + Acetate <=> Diphosphate + Acetyl adenylate (R00316, EC 6.2.1.1). Catalysed by acetyl-CoA synthetase: acsA_2, acs.
* Acetyl adenylate <=> Acetyl-CoA. Acetyl adenylate + CoA <=> AMP + Acetyl-CoA (R00236, EC 6.2.1.1). Catalysed by acetyl-CoA synthetase: acsA_2, acs.
* Acetaldehyde <=> Acetate. Acetaldehyde + NAD+ + H2O <=> Acetate + NADH + H+ (R00710, EC 1.2.1.3). Catalysed by aldehyde dehydrogenase (NAD+): ald_1, ald_3; alcohol / (R,R)-butanediol / aldehyde dehydrogenase: adh_1 (OHA_1_03551).
* Acetaldehyde <=> Acetate. Acetaldehyde + NADP+ + H2O <=> Acetate + NADPH + H+ (R00711, EC 1.2.1.-). Catalysed by aldehyde dehydrogenase: putA (OHA_1_00141).
* Methylphosphonate <=> alpha-D-Ribose 1-methylphosphonate 5-triphosphate. ATP + Methylphosphonate <=> alpha-D-Ribose 1-methylphosphonate 5-triphosphate + Adenine (R10185, EC 2.7.8.37). Catalysed by alpha-D-ribose 1-methylphosphonate 5-triphosphate synthase subunit PhnL: phnL (OHA_1_03881); alpha-D-ribose 1-methylphosphonate 5-triphosphate synthase subunit PhnI: phnI (OHA_1_03884); alpha-D-ribose 1-methylphosphonate 5-triphosphate synthase subunit PhnH: phnH (OHA_1_03885); alpha-D-ribose 1-methylphosphonate 5-triphosphate synthase subunit PhnG: phnG (OHA_1_03886).
* alpha-D-Ribose 1-methylphosphonate 5-triphosphate <=> alpha-D-Ribose 1-methylphosphonate 5-phosphate. alpha-D-Ribose 1-methylphosphonate 5-triphosphate + H2O <=> alpha-D-Ribose 1-methylphosphonate 5-phosphate + Diphosphate (R10186, EC 3.6.1.63). Catalysed by alpha-D-ribose 1-methylphosphonate 5-triphosphate diphosphatase: phnM_1 (OHA_1_02352), phnM_2 (OHA_1_03880).
* alpha-D-Ribose 1-methylphosphonate 5-phosphate <=> alpha-D-Ribose 1,2-cyclic phosphate 5-phosphate. alpha-D-Ribose 1-methylphosphonate 5-phosphate + S-Adenosyl-L-methionine + Reduced acceptor <=> alpha-D-Ribose 1,2-cyclic phosphate 5-phosphate + Methane + L-Methionine + 5'-Deoxyadenosine + Acceptor (R10204, EC 4.7.1.1). Catalysed by alpha-D-ribose 1-methylphosphonate 5-phosphate C-P lyase: phnJ (OHA_1_03883).
* alpha-D-Ribose 1,2-cyclic phosphate 5-phosphate <=> D-Ribose 1,5-bisphosphate. alpha-D-Ribose 1,2-cyclic phosphate 5-phosphate + H2O <=> D-Ribose 1,5-bisphosphate (R10205, EC 3.1.4.55). Catalysed by phosphoribosyl 1,2-cyclic phosphate phosphodiesterase: OHA_1_00927.
* D-Ribose 1,5-bisphosphate <=> 5-Phospho-alpha-D-ribose 1-diphosphate. D-Ribose 1,5-bisphosphate + ATP <=> 5-Phospho-alpha-D-ribose 1-diphosphate + ADP (R06836, EC 2.7.4.23). Catalysed by ribose 1,5-bisphosphokinase: phnN (OHA_1_02353).
* Pyruvate <=> (R)-Lactate. (R)-Lactate + 2 Ferricytochrome c <=> Pyruvate + 2 Ferrocytochrome c + 2 H+ (R00197, EC 1.1.2.4). Catalysed by D-lactate dehydrogenase (cytochrome): OHA_1_04170.
* Acetyl phosphate <=> Acetate. Acetyl phosphate + H2O <=> Acetate + Orthophosphate (R00317, EC 3.6.1.7). Catalysed by acylphosphatase: acyP (OHA_1_01240).
* Pyruvate <=> L-Cysteine. L-Cysteine + H2O <=> Hydrogen sulfide + Pyruvate + Ammonia (R00782, EC 4.4.1.13). Catalysed by cysteine-S-conjugate beta-lyase: metC.
* L-Cystine <=> Thiocysteine. L-Cystine + H2O <=> Pyruvate + Ammonia + Thiocysteine (R02408, EC 4.4.1.13). Catalysed by cysteine-S-conjugate beta-lyase: metC.
* L-Cysteate <=> 3-Sulfopyruvate. L-Cysteate + 2-Oxoglutarate <=> 3-Sulfopyruvate + L-Glutamate (R02433, EC 2.6.1.1). Catalysed by aspartate aminotransferase: aspC_2, aspC_4.
* Pyruvate <=> D-Alanine. D-Alanine + 2-Oxoglutarate <=> Pyruvate + D-Glutamate (R01148, EC 2.6.1.21). Catalysed by D-alanine transaminase: dat_1.
* D-Alanine <=> D-Alanyl-D-alanine. ATP + 2 D-Alanine <=> ADP + Orthophosphate + D-Alanyl-D-alanine (R01150, EC 6.3.2.4). Catalysed by D-alanine-D-alanine ligase: ddlB (OHA_1_04142).
* Pyruvate <=> D-Alanine. D-Amino acid + Pyruvate <=> 2-Oxo acid + D-Alanine (R01344, EC 2.6.1.21). Catalysed by D-alanine transaminase: dat_1.

This pathway is Metabolic pathways - Pleomorphomonas sp. SM30.
KEGG pathway pleo01100
